Cardiolipin Biosynthesis CL(18:1(9Z)/18:0/16:0/18:4(6Z,9Z,12Z,15Z)) (SMP0214422)

Organism: Homo sapiens
Category: Metabolite Pathway / Metabolic

Reactions among these elements
1. Dihydroxyacetone phosphate + NADH => Glycerol 3-phosphate + NAD; catalysed by Glycerol-3-phosphate dehydrogenase [NAD(+)], cytoplasmic (GPD1)
2. Oleoyl-CoA + Glycerol 3-phosphate => Coenzyme A + LysoPA(18:1(9Z)/0:0); catalysed by Glycerol-3-phosphate acyltransferase (GPAM), glycerol-3-phosphate acyltransferase
3. LysoPA(18:1(9Z)/0:0) + Stearoyl-CoA => PA(18:1(9Z)/18:0) + Coenzyme A; catalysed by 1-Acyl-sn-glycerol-3-phosphate acyltransferase epsilon (AGPAT5)
4. Cytidine triphosphate + PA(18:1(9Z)/18:0) => Pyrophosphate + CDP-DG(18:1(9Z)/18:0); catalysed by Phosphatidate cytidylyltransferase 2 (CDS2)
5. CDP-DG(18:1(9Z)/18:0) + Glycerol 3-phosphate => PGP(18:1(9Z)/18:0) + Cytidine monophosphate; catalysed by CDP-diacylglycerol--glycerol-3-phosphate 3-phosphatidyltransferase, mitochondrial (PGS1)

Proteins
Glycerol-3-phosphate dehydrogenase [NAD(+)], cytoplasmic (GPD1, P21695); 1-Acyl-sn-glycerol-3-phosphate acyltransferase epsilon (AGPAT5, Q9NUQ2); Phosphatidate cytidylyltransferase 2 (CDS2, O95674); CDP-diacylglycerol--glycerol-3-phosphate 3-phosphatidyltransferase, mitochondrial (PGS1, Q32NB8); Phosphatidylglycerophosphatase and protein-tyrosine phosphatase 1 (PTPMT1, Q8WUK0); Cardiolipin synthase (CRLS1, Q9UJA2); Glycerol-3-phosphate acyltransferase

Genes in the diagram
GPAM

Metabolites
CDP-DG(18:1(9Z)/18:0); Coenzyme A; Cytidine monophosphate; Cytidine triphosphate; Dihydroxyacetone phosphate; Glycerol 3-phosphate; Hydrogen Ion; LysoPA(18:1(9Z)/0:0); NAD; NADH; Oleoyl-CoA; PA(18:1(9Z)/18:0); PG(16:0/16:0); PGP(18:1(9Z)/18:0); Phosphate; Pyrophosphate; Stearoyl-CoA; Water

Description
Cardiolipin (CL) is an important component of the inner mitochondrial membrane where it constitutes about 20% of the total lipid composition. It is essential for the optimal function of numerous enzymes that are involved in mitochondrial energy metabolism (Wikipedia). Cardiolipin biosynthesis occurs mainly in the mitochondria, but there also exists an alternative synthesis route for CDP-diacylglycerol that takes place in the endoplasmic reticulum. This second route may supplement this pathway. All membrane-localized enzymes are coloured dark green in the image. First, dihydroxyacetone phosphate (or glycerone phosphate) from glycolysis is used by the cytosolic enzyme glycerol-3-phosphate dehydrogenase [NAD(+)] to synthesize sn-glycerol 3-phosphate. Second, the mitochondrial outer membrane enzyme glycerol-3-phosphate acyltransferase esterifies an acyl-group to the sn-1 position of sn-glycerol 3-phosphate to form 1-acyl-sn-glycerol 3-phosphate (lysophosphatidic acid or LPA). Third, the enzyme 1-acyl-sn-glycerol-3-phosphate acyltransferase converts LPA into phosphatidic acid (PA or 1,2-diacyl-sn-glycerol 3-phosphate) by esterifying an acyl-group to the sn-2 position of the glycerol backbone. PA is then transferred to the inner mitochondrial membrane to continue cardiolipin synthesis. Fourth, magnesium-dependent phosphatidate cytidylyltransferase catalyzes the conversion of PA into CDP-diacylglycerol. Fifth, CDP-diacylglycerol--glycerol-3-phosphate 3-phosphatidyltransferase synthesizes phosphatidylglycerophosphate (PGP). Sixth, phosphatidylglycerophosphatase and protein-tyrosine phosphatase dephosphorylates PGP to form phosphatidylglycerol (PG). Last, cardiolipin synthase catalyzes the synthesis of cardiolipin by transferring a phosphatidyl group from a second CDP-diacylglycerol to PG. It requires a divalent metal cation cofactor.

References
PMID 16678169, PMID 21173190, PMID 22409430, PMID 16460752, PMID 24549054, PMID 7772607, PMID 14702039, PMID 17974005